Squalene and cholesterol synthesis in Vibrio furnissii NCTC 11218
Subsystem of AGORA2 Vibrio furnissii NCTC 11218, a genome-scale metabolic model of Vibrio furnissii NCTC 11218, version 2.01. It holds 3 reactions and 3 genes.

1. Hydroxymethylglutaryl CoA reductase (ir) (HMGCOARxi), EC 1.1.1.88
   2 H+ + Hydroxymethylglutaryl-CoA + 2 NADH → CoA + (R)-mevalonate + 2 NAD+  (cytosol)
   Genes: g.3645.peg.2254

2. Mevalonate Kinase (ATP) Cytosol (MEVK1c)
   ATP + (R)-mevalonate → (R)-5-phosphonatomevalonate(3-) + ADP + H+  (cytosol)
   Genes: g.3645.peg.735

3. Isopentenyl-Diphosphate D-Isomerase (IPDDI), EC 5.3.3.2
   Isopentenyl diphosphate ⇌ Dimethylallyl diphosphate  (cytosol)
   Genes: g.3645.peg.3839